One subsystem of iCTH775 (maranasgroup/iCTH669), a genome-scale metabolic model of an organism or community that the file does not name: 12 reactions and 15 genes.
The model file names no subsystems; reactions are grouped by the subsystem or pathway that their identifiers have in BiGG, VMH, KEGG or MetaCyc, so a group may be only a fragment of its pathway.

- S Adenosyl homocysteine c + H2O_c => Adenosine_c + Homocysteine_c in the cytosol. Adenosylhomocysteinase (EC 3.3.1.1), encoded by CLO1313_RS05380_CDS_1 [CLO1313_RS05380].
- 5 Methyltetrahydrofolate c + Homocysteine_c => L Methionine c + Tetrahydrofolate_c in the cytosol. Methionine synthase (EC 2.1.1.13), encoded by CLO1313_RS08015_CDS_1 [CLO1313_RS08015] or CLO1313_RS08010_CDS_1 [CLO1313_RS08010] or CLO1313_RS07985_CDS_1 [CLO1313_RS07985] or CLO1313_RS07980_CDS_1 [CLO1313_RS07980] or CLO1313_RS01885_CDS_1 [CLO1313_RS01885].
- ATP_c + H2O_c + L Methionine c => S Adenosyl L methionine c + H plus c + Phosphate_c + PPi_c in the cytosol. Methionine adenosyltransferase (EC 2.5.1.6), encoded by CLO1313_RS14860_CDS_1 [CLO1313_RS14860].
- O Acetyl L homoserine c + L Cysteine c <=> Acetate_c + Cystathionine_c + H plus c in the cytosol. O-Acetyl-L-homoserine succinate-lyase (EC 2.5.1.48), encoded by CLO1313_RS11800_CDS_1 [CLO1313_RS11800] or CLO1313_RS01965_CDS_1 [CLO1313_RS01965] or GenBank_Cys/Met_metabolism_pyridoxal__phosphate__dependent_protein.
- Cystathionine_c + H2O_c => 2 Oxobutyrate c + L Cysteine c + NH3_c in the cytosol. Cystathionine g lyase (EC 4.4.1.1), encoded by CLO1313_RS11800_CDS_1 [CLO1313_RS11800] or CLO1313_RS01965_CDS_1 [CLO1313_RS01965]. Closed in the default model.
- Cystathionine_c + H plus c + Succinate_c <=> L Cysteine c + O Succinyl L homoserine c in the cytosol. O-Succinyl-L-homoserine succinate-lyase (adding cysteine) (EC 2.5.1.48), encoded by CLO1313_RS11800_CDS_1 [CLO1313_RS11800] or CLO1313_RS01965_CDS_1 [CLO1313_RS01965] or GenBank_Cys/Met_metabolism_pyridoxal__phosphate__dependent_protein.
- H2S_c + O Succinyl L homoserine c => Homocysteine_c + Succinate_c in the cytosol. O-succinyl-L-homoserine succinate-lyase (adding hydrogen sulfide) (EC 2.5.1.48, 2.5.1.-), encoded by CLO1313_RS11800_CDS_1 [CLO1313_RS11800] or CLO1313_RS01965_CDS_1 [CLO1313_RS01965] or GenBank_Cys/Met_metabolism_pyridoxal__phosphate__dependent_protein.
- Homocysteine_c + 5 Methyltetrahydropteroyltri L glutamate c => L Methionine c + Tetrahydropteroyltri L glutamate c in the cytosol. 5-methyltetrahydropteroyltriglutamate---homocysteine S-methyltransferase (EC 2.1.1.14), encoded by CLO1313_RS07980_CDS_1 [CLO1313_RS07980].
- Cystathionine_c + H2O_c => Homocysteine_c + NH3_c + Pyruvate_c in the cytosol. Cystathionine b-lyase (EC 4.4.1.8), encoded by CLO1313_RS11800_CDS_1 [CLO1313_RS11800] or CLO1313_RS01965_CDS_1 [CLO1313_RS01965] or CLO1313_RS01970_CDS_1 [CLO1313_RS01970].
- L Homoserine c + Succinyl CoA c => CoA_c + O Succinyl L homoserine c in the cytosol. Homoserine O-succinyltransferase (EC 2.3.1.46), encoded by CLO1313_RS12860_CDS_1 [CLO1313_RS12860].
- Acetyl CoA c + L Homoserine c <=> O Acetyl L homoserine c + CoA_c in the cytosol. Homoserine O trans acetylase (EC 2.3.1.31), encoded by GenBank_homoserine_O__succinyltransferase.
- O Acetyl L homoserine c + H2S_c => Acetate_c + Homocysteine_c in the cytosol. O-acetyl-L-homoserine:hydrogen sulfide S-(3-amino-3-carboxypropyl)transferase (EC 2.5.1.49), encoded by CLO1313_RS12845_CDS_1 [CLO1313_RS12845] or CLO1313_RS11850_CDS_1 [CLO1313_RS11850].

Subsystem: Methionine Metabolism